Common Pathway For Synthesis of Aromatic Compounds (DAHP synthase to chorismate) in Shigella dysenteriae M131649
Subsystem of Shigella dysenteriae M131649 SEED model (ModelSEED/ProjectNotebooks), a genome-scale metabolic model of Shigella dysenteriae M131649. It holds 7 reactions and 12 genes.

1. Phosphoenolpyruvate:D-erythrose-4-phosphate (rxn01332), EC 2.5.1.54
   H2O + Phosphoenolpyruvate + D-Erythrose4-phosphate -> Phosphate + H+ + DAHP  (cytosol)
   Genes: peg.3575 or peg.4844 or peg.4845 or peg.4846 or peg.5430

2. 2-Dehydro-3-deoxy-D-arabino-heptonate 7-phosphate phosphate-lyase (rxn02212), EC 4.2.3.4
   DAHP -> Phosphate + H+ + 5-Dehydroquinate  (cytosol)
   Genes: peg.4688

3. 3-Dehydroquinate hydro-lyase (rxn02213), EC 4.2.1.10
   5-Dehydroquinate -> H2O + 3-Dehydroshikimate  (cytosol)
   Genes: peg.798

4. Shikimate:NADP+ 5-oxidoreductase (rxn01740), EC 1.1.1.25
   NADP + Shikimate <-> NADPH + H+ + 3-Dehydroshikimate  (cytosol)
   Genes: peg.5122 or peg.800

5. ATP:shikimate 3-phosphotransferase (rxn01739), EC 2.7.1.71
   ATP + Shikimate <-> ADP + 3-phosphoshikimate  (cytosol)
   Genes: peg.4687

6. Phosphoenolpyruvate:3-phosphoshikimate (rxn02476), EC 2.5.1.19
   Phosphoenolpyruvate + 3-phosphoshikimate <-> Phosphate + H+ + 5-O--1-Carboxyvinyl-3-phosphoshikimate  (cytosol)
   Genes: peg.2170

7. 5-O-(1-Carboxyvinyl)-3-phosphoshikimate phosphate-lyase (rxn01255), EC 4.2.3.5
   5-O--1-Carboxyvinyl-3-phosphoshikimate -> Phosphate + H+ + Chorismate  (cytosol)
   Genes: peg.461